Transport, Inner Membrane in an organism or community that the file does not name (part 2 of 2)
Subsystem of SRR9274664.asm1 (Gibbons-Lab/2021_microbiome_course_data), a genome-scale metabolic model of an organism or community that the file does not name. It holds 206 reactions and 73 genes.
The model file names no subsystems; reactions are grouped by the subsystem or pathway that their identifiers have in BiGG, VMH, KEGG or MetaCyc, so a group may be only a fragment of its pathway.

reaction | equation | compartment | EC | gene rule | PMID
Phosphatidate transport via ABC system (n-C14:1, periplasm) | ATP [cytosol] + H2O [cytosol] + 1,2-ditetradec-7-enoyl-sn-glycerol 3-phosphate [cytosol] -> ADP [cytosol] + H+ [cytosol] + 1,2-ditetradec-7-enoyl-sn-glycerol 3-phosphate [periplasm] + Phosphate [cytosol] | several | - | k141_28_94 | -
Phosphatidate transport via ABC system (n-C16:0, periplasm) | ATP [cytosol] + H2O [cytosol] + 1,2-dihexadecanoyl-sn-glycerol 3-phosphate [cytosol] -> ADP [cytosol] + H+ [cytosol] + 1,2-dihexadecanoyl-sn-glycerol 3-phosphate [periplasm] + Phosphate [cytosol] | several | - | k141_28_94 | -
Phosphatidate transport via ABC system (n-C16:1, periplasm) | ATP [cytosol] + H2O [cytosol] + 1,2-dihexadec-9-enoyl-sn-glycerol 3-phosphate [cytosol] -> ADP [cytosol] + H+ [cytosol] + 1,2-dihexadec-9-enoyl-sn-glycerol 3-phosphate [periplasm] + Phosphate [cytosol] | several | - | k141_28_94 | -
Phosphatidate transport via ABC system (n-C18:0, periplasm) | ATP [cytosol] + H2O [cytosol] + 1,2-dioctadecanoyl-sn-glycerol 3-phosphate [cytosol] -> ADP [cytosol] + H+ [cytosol] + 1,2-dioctadecanoyl-sn-glycerol 3-phosphate [periplasm] + Phosphate [cytosol] | several | - | k141_28_94 | -
Phosphatidate transport via ABC system (n-C18:1, periplasm) | ATP [cytosol] + H2O [cytosol] + 1,2-dioctadec-11-enoyl-sn-glycerol 3-phosphate [cytosol] -> ADP [cytosol] + H+ [cytosol] + 1,2-dioctadec-11-enoyl-sn-glycerol 3-phosphate [periplasm] + Phosphate [cytosol] | several | - | k141_28_94 | -
Phosphatidylethanolamine transport via ABC system (n-C12:0, periplasm) | ATP [cytosol] + H2O [cytosol] + Phosphatidylethanolamine (didodecanoyl, n-C12:0) [cytosol] -> ADP [cytosol] + H+ [cytosol] + Phosphatidylethanolamine (didodecanoyl, n-C12:0) [periplasm] + Phosphate [cytosol] | several | - | k141_28_94 | -
Phosphatidylethanolamine transport via ABC system (n-C14:0, periplasm) | ATP [cytosol] + H2O [cytosol] + Phosphatidylethanolamine (ditetradecanoyl, n-C14:0) [cytosol] -> ADP [cytosol] + H+ [cytosol] + Phosphatidylethanolamine (ditetradecanoyl, n-C14:0) [periplasm] + Phosphate [cytosol] | several | - | k141_28_94 | -
Phosphatidylethanolamine transport via ABC system (n-C14:1, periplasm) | ATP [cytosol] + H2O [cytosol] + Phosphatidylethanolamine (ditetradec-7-enoyl, n-C14:1) [cytosol] -> ADP [cytosol] + H+ [cytosol] + Phosphatidylethanolamine (ditetradec-7-enoyl, n-C14:1) [periplasm] + Phosphate [cytosol] | several | - | k141_28_94 | -
Phosphatidylethanolamine transport via ABC system (n-C16:0, periplasm) | ATP [cytosol] + H2O [cytosol] + Phosphatidylethanolamine (dihexadecanoyl, n-C16:0) [cytosol] -> ADP [cytosol] + H+ [cytosol] + Phosphatidylethanolamine (dihexadecanoyl, n-C16:0) [periplasm] + Phosphate [cytosol] | several | - | k141_28_94 | -
Phosphatidylethanolamine transport via ABC system (n-C16:1, periplasm) | ATP [cytosol] + H2O [cytosol] + Phosphatidylethanolamine (dihexadec-9enoyl, n-C16:1) [cytosol] -> ADP [cytosol] + H+ [cytosol] + Phosphatidylethanolamine (dihexadec-9enoyl, n-C16:1) [periplasm] + Phosphate [cytosol] | several | - | k141_28_94 | -
Phosphatidylethanolamine transport via ABC system (n-C18:0, periplasm) | ATP [cytosol] + H2O [cytosol] + Phosphatidylethanolamine (dioctadecanoyl, n-C18:0) [cytosol] -> ADP [cytosol] + H+ [cytosol] + Phosphatidylethanolamine (dioctadecanoyl, n-C18:0) [periplasm] + Phosphate [cytosol] | several | - | k141_28_94 | -
Phosphatidylethanolamine transport via ABC system (n-C18:1, periplasm) | ATP [cytosol] + H2O [cytosol] + Phosphatidylethanolamine (dioctadec-11-enoyl, n-C18:1) [cytosol] -> ADP [cytosol] + H+ [cytosol] + Phosphatidylethanolamine (dioctadec-11-enoyl, n-C18:1) [periplasm] + Phosphate [cytosol] | several | - | k141_28_94 | -
Phosphatidylglycerol transport via ABC system (n-C12:0, periplasm) | ATP [cytosol] + H2O [cytosol] + Phosphatidylglycerol (didodecanoyl, n-C12:0) [cytosol] -> ADP [cytosol] + H+ [cytosol] + Phosphatidylglycerol (didodecanoyl, n-C12:0) [periplasm] + Phosphate [cytosol] | several | - | k141_28_94 | -
Phosphatidylglycerol transport via ABC system (n-C14:0, periplasm) | ATP [cytosol] + H2O [cytosol] + Phosphatidylglycerol (ditetradecanoyl, n-C14:0) [cytosol] -> ADP [cytosol] + H+ [cytosol] + Phosphatidylglycerol (ditetradecanoyl, n-C14:0) [periplasm] + Phosphate [cytosol] | several | - | k141_28_94 | -
Phosphatidylglycerol transport via ABC system (n-C14:1, periplasm) | ATP [cytosol] + H2O [cytosol] + Phosphatidylglycerol (ditetradec-7-enoyl, n-C14:1) [cytosol] -> ADP [cytosol] + H+ [cytosol] + Phosphatidylglycerol (ditetradec-7-enoyl, n-C14:1) [periplasm] + Phosphate [cytosol] | several | - | k141_28_94 | -
Phosphatidylglycerol transport via ABC system (n-C16:0, periplasm) | ATP [cytosol] + H2O [cytosol] + Phosphatidylglycerol (dihexadecanoyl, n-C16:0) [cytosol] -> ADP [cytosol] + H+ [cytosol] + Phosphatidylglycerol (dihexadecanoyl, n-C16:0) [periplasm] + Phosphate [cytosol] | several | - | k141_28_94 | -
Phosphatidylglycerol transport via ABC system (n-C16:1, periplasm) | ATP [cytosol] + H2O [cytosol] + Phosphatidylglycerol (dihexadec-9-enoyl, n-C16:1) [cytosol] -> ADP [cytosol] + H+ [cytosol] + Phosphatidylglycerol (dihexadec-9-enoyl, n-C16:1) [periplasm] + Phosphate [cytosol] | several | - | k141_28_94 | -
Phosphatidylglycerol transport via ABC system (n-C18:0, periplasm) | ATP [cytosol] + H2O [cytosol] + Phosphatidylglycerol (dioctadecanoyl, n-C18:0) [cytosol] -> ADP [cytosol] + H+ [cytosol] + Phosphatidylglycerol (dioctadecanoyl, n-C18:0) [periplasm] + Phosphate [cytosol] | several | - | k141_28_94 | -
Phosphatidylglycerol transport via ABC system (n-C18:1, periplasm) | ATP [cytosol] + H2O [cytosol] + Phosphatidylglycerol (dioctadec-11-enoyl, n-C18:1) [cytosol] -> ADP [cytosol] + H+ [cytosol] + Phosphatidylglycerol (dioctadec-11-enoyl, n-C18:1) [periplasm] + Phosphate [cytosol] | several | - | k141_28_94 | -
Phosphatidylglycerophosphate transport via ABC system (n-C12:0, periplasm) | ATP [cytosol] + H2O [cytosol] + Phosphatidylglycerophosphate (didodecanoyl, n-C12:0) [cytosol] -> ADP [cytosol] + H+ [cytosol] + Phosphatidylglycerophosphate (didodecanoyl, n-C12:0) [periplasm] + Phosphate [cytosol] | several | - | k141_28_94 | -
Phosphatidylglycerophosphate transport via ABC system (n-C14:0, periplasm) | ATP [cytosol] + H2O [cytosol] + Phosphatidylglycerophosphate (ditetradecanoyl, n-C14:0) [cytosol] -> ADP [cytosol] + H+ [cytosol] + Phosphatidylglycerophosphate (ditetradecanoyl, n-C14:0) [periplasm] + Phosphate [cytosol] | several | - | k141_28_94 | -
Phosphatidylglycerophosphate transport via ABC system (n-C14:1, periplasm) | ATP [cytosol] + H2O [cytosol] + Phosphatidylglycerophosphate (ditetradec-7-enoyl, n-C14:1) [cytosol] -> ADP [cytosol] + H+ [cytosol] + Phosphatidylglycerophosphate (ditetradec-7-enoyl, n-C14:1) [periplasm] + Phosphate [cytosol] | several | - | k141_28_94 | -
Phosphatidylglycerophosphate transport via ABC system (n-C16:0, periplasm) | ATP [cytosol] + H2O [cytosol] + Phosphatidylglycerophosphate (dihexadecanoyl, n-C16:0) [cytosol] -> ADP [cytosol] + H+ [cytosol] + Phosphatidylglycerophosphate (dihexadecanoyl, n-C16:0) [periplasm] + Phosphate [cytosol] | several | - | k141_28_94 | -
Phosphatidylglycerophosphate transport via ABC system (n-C16:1, periplasm) | ATP [cytosol] + H2O [cytosol] + Phosphatidylglycerophosphate (dihexadec-9-enoyl, n-C16:1) [cytosol] -> ADP [cytosol] + H+ [cytosol] + Phosphatidylglycerophosphate (dihexadec-9-enoyl, n-C16:1) [periplasm] + Phosphate [cytosol] | several | - | k141_28_94 | -
Phosphatidylglycerophosphate transport via ABC system (n-C18:0, periplasm) | ATP [cytosol] + H2O [cytosol] + Phosphatidylglycerophosphate (dioctadecanoyl, n-C18:0) [cytosol] -> ADP [cytosol] + H+ [cytosol] + Phosphatidylglycerophosphate (dioctadecanoyl, n-C18:0) [periplasm] + Phosphate [cytosol] | several | - | k141_28_94 | -
Phosphatidylglycerophosphate transport via ABC system (n-C18:1, periplasm) | ATP [cytosol] + H2O [cytosol] + Phosphatidylglycerophosphate (dioctadec-11-enoyl, n-C18:1) [cytosol] -> ADP [cytosol] + H+ [cytosol] + Phosphatidylglycerophosphate (dioctadec-11-enoyl, n-C18:1) [periplasm] + Phosphate [cytosol] | several | - | k141_28_94 | -
Phosphate transport in via three Na+ symporter (periplasm) | 3 Sodium [periplasm] + Phosphate [periplasm] -> 3 Sodium [cytosol] + Phosphate [cytosol] | several | - | k141_9_227 | -
Inorganic diphosphatase (one proton translocation) (periplasm) | H2O [cytosol] + Diphosphate [cytosol] -> H+ [periplasm] + 2 Phosphate [cytosol] | several | 3.6.1.1 | k141_28_49 | -
L-Prolinylglycine (Pro-Gly) transport via ABC system (periplasm) | ATP [cytosol] + H2O [cytosol] + L-Prolinylglycine [periplasm] -> ADP [cytosol] + H+ [cytosol] + Phosphate [cytosol] + L-Prolinylglycine [cytosol] | several | - | - | -
L-proline transport via ABC system (periplasm) | ATP [cytosol] + H2O [cytosol] + L-Proline [periplasm] -> ADP [cytosol] + H+ [cytosol] + Phosphate [cytosol] + L-Proline [cytosol] | several | - | k141_13_229 or k141_13_230 or k141_9_526 or (k141_13_229 and k141_13_230 and k141_13_231 and k141_13_232) | -
Putrescine transport via ABC system (periplasm) | ATP [cytosol] + H2O [cytosol] + Putrescine [periplasm] -> ADP [cytosol] + H+ [cytosol] + Phosphate [cytosol] + Putrescine [cytosol] | several | 3.6.3.31 | k141_13_136 or (k141_13_136 and k141_13_138) or (k141_13_138 and k141_13_139) or (k141_13_136 and k141_13_137 and k141_13_138) or (k141_13_136 and k141_13_138 and k141_13_139) or (k141_13_137 and k141_13_138 and k141_28_54) or (k141_13_138 and k141_13_139 and k141_44_103) or (k141_13_136 and k141_13_137 and k141_13_138 and k141_13_139) or (k141_13_137 and k141_13_138 and k141_13_139 and k141_28_54) | -
Putrescine transport in via proton symport | H+ [periplasm] + Putrescine [periplasm] -> H+ [cytosol] + Putrescine [cytosol] | several | - | k141_21_43 | -
P methyltoluene passive diffusion | P-methyltoluene [periplasm] -> P-methyltoluene [cytosol] | several | - | - | -
R 3 Hydroxy acid transport diffusion C50   periplasm | 3 Hydroxypentanoic acid [periplasm] <-> 3 Hydroxypentanoic acid [cytosol] | several | - | - | -
R 3 Hydroxy acid transport diffusion C70   periplasm | 3 hydroxyheptanoic acid [periplasm] <-> 3 hydroxyheptanoic acid [cytosol] | several | - | - | -
R 3 Hydroxyphenyl acid transport diffusion C50   periplasm | 3 Hydroxy 5 phenylpentanoic acic [periplasm] <-> 3 Hydroxy 5 phenylpentanoic acic [cytosol] | several | - | - | -
R 3 Hydroxyphenyl acid transport diffusion C60   periplasm | 3 Hydroxy 6 phenylhexanoic acid [periplasm] <-> 3 Hydroxy 6 phenylhexanoic acid [cytosol] | several | - | - | -
R 3 Hydroxyphenyl acid transport diffusion C70   periplasm | 3 Hydroxy 7 phenylheptanoic acid [periplasm] <-> 3 Hydroxy 7 phenylheptanoic acid [cytosol] | several | - | - | -
R 3 Hydroxyphenyl acid transport diffusion C80   periplasm | 3 Hydroxy 8 phenyloctanoic acid [periplasm] <-> 3 Hydroxy 8 phenyloctanoic acid [cytosol] | several | - | - | -
D-ribose transport via ABC system (periplasm) | ATP [cytosol] + H2O [cytosol] + D-Ribose [periplasm] -> ADP [cytosol] + H+ [cytosol] + Phosphate [cytosol] + D-Ribose [cytosol] | several | 3.6.3.17 | k141_13_113 or k141_16_554 or k141_28_54 | -
L-rhamnose transport via proton symport (periplasm) | H+ [periplasm] + L-Rhamnose [periplasm] -> H+ [cytosol] + L-Rhamnose [cytosol] | several | - | k141_9_514 | -
Salmochelin S4 transport via ABC system periplasm | ATP [cytosol] + H2O [cytosol] + Salmochelin-S4 [cytosol] -> ADP [cytosol] + H+ [cytosol] + Phosphate [cytosol] + Salmochelin-S4 [periplasm] | several | - | k141_28_145 | -
Salmochelin SX facilitated transport periplasm | Salmochelin-SX [periplasm] <-> Salmochelin-SX [cytosol] | several | - | - | -
Sulfite transport via ABC system (periplasm) | ATP [cytosol] + H2O [cytosol] + Sulfite [periplasm] -> ADP [cytosol] + H+ [cytosol] + Phosphate [cytosol] + Sulfite [cytosol] | several | - | k141_15_319 | -
Sulfate transport via sodium symport | Sodium [periplasm] + Sulfate [periplasm] -> Sodium [cytosol] + Sulfate [cytosol] | several | - | k141_39_214 | -
Spermidine transport via ABC system (periplasm) | ATP [cytosol] + H2O [cytosol] + Spermidine [periplasm] -> ADP [cytosol] + H+ [cytosol] + Phosphate [cytosol] + Spermidine [cytosol] | several | 3.6.3.31 | k141_13_136 or (k141_13_136 and k141_13_138) or (k141_13_136 and k141_13_137 and k141_13_138) | -
Sucrose transport via PEP:Pyr  (periplasm) | Phosphoenolpyruvate [cytosol] + Sucrose [periplasm] -> Pyruvate [cytosol] + Sucrose 6-phosphate [cytosol] | several | - | k141_13_30 | -
D-tartrate transport via proton symport (3 H) (periplasm) | 3 H+ [periplasm] + D-tartrate [periplasm] -> 3 H+ [cytosol] + D-tartrate [cytosol] | several | - | k141_34_13 | -
Thymidine transport in via proton symport (periplasm) | H+ [periplasm] + Thymidine [periplasm] -> H+ [cytosol] + Thymidine [cytosol] | several | - | k141_39_206 | -
L-threonine transport via ABC system (periplasm) | ATP [cytosol] + H2O [cytosol] + L-Threonine [periplasm] -> ADP [cytosol] + H+ [cytosol] + Phosphate [cytosol] + L-Threonine [cytosol] | several | - | k141_15_317 or (k141_13_229 and k141_13_230) or (k141_13_230 and k141_15_317) | -
Trinitrotoluene transport via diffusion  periplasm to cytosol  irreversible | 2 4 6 Trinitrotoluene [periplasm] -> 2 4 6 Trinitrotoluene [cytosol] | several | - | - | -
Toluene transport via diffusion | Toluene [periplasm] -> Toluene [cytosol] | several | - | - | -
Trehalose transport via PEP:Pyr PTS (periplasm) | Phosphoenolpyruvate [cytosol] + Trehalose [periplasm] -> Pyruvate [cytosol] + Alpha,alpha'-Trehalose 6-phosphate [cytosol] | several | 2.7.1.69 | k141_13_30 | -
Tetracycline transport | H+ [periplasm] + Tetracycline [periplasm] -> H+ [cytosol] + Tetracycline [cytosol] | several | - | - | -
Uracil transport in via proton symport (periplasm) | H+ [periplasm] + Uracil [periplasm] -> H+ [cytosol] + Uracil [cytosol] | several | - | - | -
Urea transport via facilitate diffusion (periplasm) | Urea [periplasm] <-> Urea [cytosol] | several | - | k141_28_189 | -
Uridine transport in via proton symport (periplasm) | H+ [periplasm] + Uridine [periplasm] -> H+ [cytosol] + Uridine [cytosol] | several | - | k141_39_206 | -
L-valine transport via ABC system (periplasm) | ATP [cytosol] + H2O [cytosol] + L-Valine [periplasm] -> ADP [cytosol] + H+ [cytosol] + Phosphate [cytosol] + L-Valine [cytosol] | several | - | k141_15_317 or k141_9_526 or (k141_13_229 and k141_13_230) or (k141_13_230 and k141_15_317) or (k141_13_229 and k141_13_231 and k141_13_232) | -
Xanthosine transport via proton symport (periplasm) | H+ [periplasm] + Xanthosine [periplasm] -> H+ [cytosol] + Xanthosine [cytosol] | several | - | k141_39_206 | -
D-xylose transport via ABC system (periplasm) | ATP [cytosol] + H2O [cytosol] + D-Xylose [periplasm] -> ADP [cytosol] + H+ [cytosol] + Phosphate [cytosol] + D-Xylose [cytosol] | several | - | k141_48_2 or (k141_38_82 and k141_48_2) | -
D-xylose transport in via proton symport (periplasm) | H+ [periplasm] + D-Xylose [periplasm] -> H+ [cytosol] + D-Xylose [cytosol] | several | - | k141_16_383 or k141_32_69 or k141_9_557 | -
4-hydroxybenzoate transport out via antiporter | 4-Hydroxybenzoate [cytosol] + H+ [periplasm] -> 4-Hydroxybenzoate [periplasm] + H+ [cytosol] | several | - | k141_37_79 | -
UHBZ1t LPAREN pp RPAREN | 4-Hydroxybenzoate [periplasm] + H+ [periplasm] -> 4-Hydroxybenzoate [cytosol] + H+ [cytosol] | several | - | - | -
Autoinducer-2 ABC transporter | ATP [cytosol] + H2O [cytosol] + (2R,4S)-2-methyl-2,3,3,4-tetrahydroxytetrahydrofuran [periplasm] -> ADP [cytosol] + H+ [cytosol] + (2R,4S)-2-methyl-2,3,3,4-tetrahydroxytetrahydrofuran [cytosol] + Phosphate [cytosol] | several | - | k141_16_554 | -
Quorum signal AI-2 exporter | (2R,4S)-2-methyl-2,3,3,4-tetrahydroxytetrahydrofuran [cytosol] -> (2R,4S)-2-methyl-2,3,3,4-tetrahydroxytetrahydrofuran [periplasm] | several | - | - | -
Arsenate reversible transport via symport (periplasm) | Arsenate [periplasm] + H+ [periplasm] -> Arsenate [cytosol] + H+ [cytosol] | several | - | k141_13_168 | -
Arsenate transporter via sodium antiport (periplasm) | Arsenate [cytosol] + Sodium [periplasm] -> Arsenate [periplasm] + Sodium [cytosol] | several | - | - | -
Cadmium (Cd+2) transport out via proton antiport (periplasm) | Cadmium [cytosol] + H+ [periplasm] + Potassium [periplasm] -> Cadmium [periplasm] + H+ [cytosol] + Potassium [cytosol] | several | - | k141_15_44 or (k141_15_44 and k141_37_71) | -
Ammonium transport out via K+ antiport (periplasm) | Potassium [cytosol] + Ammonium [periplasm] -> Potassium [periplasm] + Ammonium [cytosol] | several | - | k141_16_601 | -
Cobalt transport out via proton antiporter (periplasm) | Co2+ [cytosol] + H+ [periplasm] + Potassium [periplasm] -> Co2+ [periplasm] + H+ [cytosol] + Potassium [cytosol] | several | - | k141_15_44 or (k141_15_44 and k141_37_71) | -
Iron(II) transport out via antiport (periplasm) | Fe2+ [cytosol] + H+ [periplasm] + Potassium [periplasm] -> Fe2+ [periplasm] + H+ [cytosol] + Potassium [cytosol] | several | - | k141_15_44 or (k141_15_44 and k141_37_71) | -
Iron (II) transport via ABC system (GTP) (periplasm) | Fe2+ [periplasm] + GTP [cytosol] + H2O [cytosol] -> Fe2+ [cytosol] + GDP [cytosol] + H+ [cytosol] + Phosphate [cytosol] | several | - | k141_54_256 | -
H+/K+ gastric/non-gastric P-ATPase and ABC ATPase (periplasm) | ATP [cytosol] + H2O [cytosol] + Potassium [periplasm] -> ADP [cytosol] + H+ [periplasm] + Potassium [cytosol] + Phosphate [cytosol] | several | 3.6.3.10, 3.6.3.12 | k141_9_563 and k141_9_564 and k141_9_565 | -
Nickel transport out via antiport (periplasm) | H+ [periplasm] + Potassium [periplasm] + Nickel [cytosol] -> H+ [cytosol] + Potassium [cytosol] + Nickel [periplasm] | several | - | k141_15_44 or (k141_15_44 and k141_37_71) | -
Zinc transport out via antiport (periplasm) | H+ [periplasm] + Potassium [periplasm] + Zinc [cytosol] -> H+ [cytosol] + Potassium [cytosol] + Zinc [periplasm] | several | - | k141_15_44 or (k141_15_44 and k141_37_71) | -
D-carnitine transport via ABC system (periplasm) | ATP [cytosol] + D-Carnitine [periplasm] + H2O [cytosol] -> ADP [cytosol] + D-Carnitine [cytosol] + H+ [cytosol] + Phosphate [cytosol] | several | - | k141_13_229 | -
L-carnitine/D-carnitine antiporter (periplasm) | D-Carnitine [cytosol] + L-Carnitine [periplasm] -> D-Carnitine [periplasm] + L-Carnitine [cytosol] | several | - | - | -
Chromate transport via ABC system (periplasm) | ATP [cytosol] + Chromate [periplasm] + H2O [cytosol] -> ADP [cytosol] + Chromate [cytosol] + H+ [cytosol] + Phosphate [cytosol] | several | - | k141_15_319 | -
Chromate transport out via proton antiport (cytoplasm to periplasm) | Chromate [cytosol] + H+ [periplasm] -> Chromate [periplasm] + H+ [cytosol] | several | - | k141_38_139 or (k141_16_5 and k141_38_139) | -
L-cysteine export via ABC system (cytoplasm to periplasm) | ATP [cytosol] + L-Cysteine [cytosol] + H2O [cytosol] -> ADP [cytosol] + L-Cysteine [periplasm] + H+ [cytosol] + Phosphate [cytosol] | several | 3.6.3.21 | k141_34_27 or (k141_28_94 and k141_34_27) or (k141_34_27 and k141_34_9) | -
L-cysteine uptake via ABC system (periplasm) | ATP [cytosol] + L-Cysteine [periplasm] + H2O [cytosol] -> ADP [cytosol] + L-Cysteine [cytosol] + H+ [cytosol] + Phosphate [cytosol] | several | 3.6.3.21 | k141_15_319 | -
Glycine betaine transport via ABC system (periplasm) | ATP [cytosol] + Glycine betaine [periplasm] + H2O [cytosol] -> ADP [cytosol] + Glycine betaine [cytosol] + H+ [cytosol] + Phosphate [cytosol] | several | - | k141_13_229 | -
Glycine betaine transport via proton antiport (periplasm) | Glycine betaine [cytosol] + H+ [periplasm] -> Glycine betaine [periplasm] + H+ [cytosol] | several | - | - | -
Glycine transport in via sodium symport (periplasm) | Glycine [periplasm] + Sodium [periplasm] -> Glycine [cytosol] + Sodium [cytosol] | several | - | k141_38_48 | -
Glycine transport via facillitated diffusion | Glycine [cytosol] <-> Glycine [periplasm] | several | - | k141_28_189 | -
Guanosine transport in via proton symport (periplasm) | Guanosine [periplasm] + H+ [periplasm] -> Guanosine [cytosol] + H+ [cytosol] | several | - | k141_39_206 | -
Guanosine transport out via proton antiport (periplasm) | Guanosine [cytosol] + H+ [periplasm] -> Guanosine [periplasm] + H+ [cytosol] | several | - | k141_5_10 | -
Inosine transport in via proton symport (periplasm) | H+ [periplasm] + Inosine [periplasm] -> H+ [cytosol] + Inosine [cytosol] | several | - | k141_39_206 | -
Inosine transport out via proton antiport (perisplasm) | H+ [periplasm] + Inosine [cytosol] -> H+ [cytosol] + Inosine [periplasm] | several | - | k141_5_10 | -
L-lysine transport via ABC system (periplasm) | ATP [cytosol] + H2O [cytosol] + L-Lysine [periplasm] -> ADP [cytosol] + H+ [cytosol] + L-Lysine [cytosol] + Phosphate [cytosol] | several | 3.6.3.21 | k141_16_448 or k141_28_54 or k141_44_10 or k141_9_526 | -
L-lysine transport out via proton antiport (cytoplasm to periplasm) | H+ [periplasm] + L-Lysine [cytosol] -> H+ [cytosol] + L-Lysine [periplasm] | several | - | k141_9_262 | -
Manganese transport in via permease (no H+) | Manganese [cytosol] -> Manganese [periplasm] | several | - | k141_5_46 | -
Manganese (Mn+2) transport in via proton symport (periplasm) | H+ [periplasm] + Manganese [periplasm] -> H+ [cytosol] + Manganese [cytosol] | several | - | k141_13_69 or k141_9_63 | -
Protoheme transport via ABC system  periplasm to cytosol | ATP [cytosol] + H2O [cytosol] + Protoheme [periplasm] -> ADP [cytosol] + H+ [cytosol] + Protoheme [cytosol] + Phosphate [cytosol] | several | - | k141_13_133 | -
Protoheme transport via ABC system (periplasm) | ATP [cytosol] + H2O [cytosol] + Protoheme [cytosol] -> ADP [cytosol] + H+ [cytosol] + Protoheme [periplasm] + Phosphate [cytosol] | several | 3.6.3.41 | k141_38_82 or k141_44_103 | -